AGORA2 Bacteroides nov ERR2221300: Fatty acid oxidation
Organism: Bacteroides nov ERR2221300
3 reactions and 8 genes.

1. Acetyl Coenzyme A Carboxylase, EC 6.4.1.2
   Acetyl-CoA + ATP + Bicarbonate => ADP + H+ + Malonyl-CoA + phosphate  (cytosol)
   Genes: ERR2221300.contigs.RAST.CDS.1032

2. Malonyl Coenzyme A-Acp Transacylase, EC 2.3.1.85
   acyl carrier protein + Malonyl-CoA <=> CoA + Malonyl-[acyl-carrier protein]  (cytosol)
   Genes: ERR2221300.contigs.RAST.CDS.2771

3. Acetyl Coenzyme A Acp Transacylase, EC 2.3.1.38
   acyl carrier protein + Acetyl-CoA <=> Acetyl-ACP + CoA  (cytosol)
   Genes: (ERR2221300.contigs.RAST.CDS.501 or ERR2221300.contigs.RAST.CDS.440 or ERR2221300.contigs.RAST.CDS.1254 or ERR2221300.contigs.RAST.CDS.46 or ERR2221300.contigs.RAST.CDS.36) and ERR2221300.contigs.RAST.CDS.2241